Escherichia_coli (ChildrenGutMicrobialGEMs): Propanoate metabolism
Organism: Escherichia coli
14 reactions.

1. (2S,3R)-3-Hydroxybutane-1,2,3-tricarboxylate hydro-lyase (rxn03061), EC 4.2.1.99
   Methylisocitrate ⇌ H2O + cis-2-Methylaconitate  (cytosol)
   KEGG R04425

2. 2-Hydroxybutane-1,2,3-tricarboxylate hydro-lyase (rxn03060), EC 4.2.1.79
   2-Methylcitrate ⇌ H2O + cis-2-Methylaconitate  (cytosol)
   KEGG R04424

3. Acetoacetyl-CoA:acetate CoA-transferase (rxn00990), EC 2.8.3.-
   Acetate + Acetoacetyl-CoA ⇌ Acetyl-CoA + Acetoacetate  (cytosol)
   KEGG R01359

4. Glycerone-phosphate phospho-lyase (rxn00748), EC 4.2.3.3
   Glycerone-phosphate → H+ + Phosphate + 2-Oxopropanal  (cytosol)
   KEGG R01016

5. Propinol adenylate:CoA ligase (AMP-forming) (rxn00675), EC 6.2.1.1
   CoA + Propionyladenylate → AMP + Propionyl-CoA  (cytosol)
   KEGG R00926

6. Propanoate:CoA ligase (ADP-forming) (rxn00669), EC 6.2.1.13
   ATP + CoA + Propionate ⇌ ADP + Phosphate + Propionyl-CoA  (cytosol)
   KEGG R00920

7. acetyl-CoA:phosphate acetyltransferase (rxn00670), EC 2.3.1.-
   H+ + Phosphate + Propionyl-CoA ⇌ CoA + Propionyl phosphate  (cytosol)
   KEGG R00921

8. ATP:acetate phosphotransferase (rxn00985), EC 2.7.2.1
   H+ + ATP + Propionate ⇌ ADP + Propionyl phosphate  (cytosol)
   KEGG R01353

9. Acetyl-CoA:formate C-acetyltransferase (rxn04794), EC 2.3.1.-
   CoA + 2-Oxobutyrate ⇌ Formate + Propionyl-CoA  (cytosol)
   KEGG R06987

10. 2-Methylcitrate oxaloacetate-lyase (rxn00679), EC 2.3.3.5
   H2O + Oxaloacetate + Propionyl-CoA → H+ + CoA + 2-Methylcitrate  (cytosol)
   KEGG R00931

11. Propanoate:CoA ligase (AMP-forming) (rxn00986), EC 6.2.1.1
   PPi + Propionyladenylate → H+ + ATP + Propionate  (cytosol)
   KEGG R01354

12. (S)-2-Methyl-3-oxopropanoyl-CoA carboxy-lyase (rxn00672), EC 4.1.1.41
   H+ + D-methylmalonyl-CoA → CO2 + Propionyl-CoA  (cytosol)
   KEGG R00923

13. (2S,3R)-3-Hydroxybutane-1,2,3-tricarboxylate pyruvate-lyase (rxn00289), EC 4.1.3.30
   Methylisocitrate ⇌ Succinate + Pyruvate  (cytosol)
   KEGG R00409

14. Propane-1,2-diol:NAD+ oxidoreductase (rxn01615), EC 1.1.1.77
   NAD + 1,2-Propanediol ⇌ H+ + NADH + L-Lactaldehyde  (cytosol)
   KEGG R02257